agita_genomic (mishakula-group/Dechloromonas_agitata_GSM): pentose phosphate pathway (oxidative branch) I
Organism: an organism or community that the file does not name
3 reactions.

1. D-glucose-6-phosphate:NADP+ 1-oxidoreductase, EC 1.1.1.49
   NADP-c0 + D-glucose-6-phosphate-c0 <-> H+-c0 + NADPH-c0 + 6-phospho-D-glucono-1-5-lactone-c0  (cytosol)
   KEGG R00835; MetaNetX MNXR99907

2. beta-D-Glucose-6-phosphate:NADP+ 1-oxoreductase, EC 1.1.1.49
   NADP-c0 + beta-D-Glucose 6-phosphate-c0 <-> H+-c0 + NADPH-c0 + 6-phospho-D-glucono-1-5-lactone-c0  (cytosol)
   KEGG R02736; MetaNetX MNXR99903

3. D-glucose-6-phosphate:NADP+ 1-oxidoreductase, EC 1.1.1.49
   NADP-c0 + alpha-D-Glucose 6-phosphate-c0 <-> H+-c0 + NADPH-c0 + 6-phospho-D-glucono-1-5-lactone-c0  (cytosol)